Generated from BioCyc Pathway/Genome Database (SystemsBioinformatics/pub-data): arsenic detoxification (yeast)
Organism: Lactiplantibacillus plantarum WCFS1
3 reactions and 1 gene.

1. 3.6.3.16-RXN (_3.6.3.16-RXN)
   arsenite [CCO-IN] + H2O [CCO-IN] + ATP [CCO-IN] → arsenite [CCO-OUT] + phosphate [CCO-IN] + ADP [CCO-IN] + H+ [CCO-IN]
   Note: BIOCYC: 3.6.3.16-RXN

2. RXN-982-ARSENATE/Reduced-NrdH-Proteins/PROTON//CPD-763/Oxidized-NrdH-Proteins/WATER.76., EC 1.20.4.1
   a reduced NrdH glutaredoxin-like protein + arsenate + H+ → arsenite + an oxidized NrdH glutaredoxin-like protein + H2O  (CCO-CYTOSOL)
   Genes: lp_0059
   Note: BIOCYC: RXN-982

3. arsenate reductase (glutaredoxin) (RXN-982), EC 1.20.4.1
   a reduced glutaredoxin + arsenate + H+ → an oxidized glutaredoxin + arsenite + H2O  (CCO-CYTOSOL)
   Genes: lp_0059
   Note: BIOCYC: RXN-982